One subsystem of AGORA2 Rhodococcus rhodochrous ATCC 17895, a genome-scale metabolic model of Rhodococcus rhodochrous ATCC 17895, version 2.01: 10 reactions and 13 genes.

1. 4-amino-5-hydroxymethyl-2-methylpyrimidine synthetase
   5-amino-1-(5-phospho-D-ribosyl)imidazole + H2O → 4-Amino-5-hydroxymethyl-2-methylpyrimidine + glycolaldehyde + 0.5 O2 + phosphate  (cytosol)
   Genes: L299_RS0128790

2. hydroxymethylpyrimidine kinase (ATP), EC 2.7.1.49
   4-Amino-5-hydroxymethyl-2-methylpyrimidine + ATP → 4-Amino-2-methyl-5-phosphomethylpyrimidine + ADP + H+  (cytosol)
   Genes: L299_RS0128795

3. phosphomethylpyrimidine kinase, EC 2.7.4.7
   4-Amino-2-methyl-5-phosphomethylpyrimidine + ATP → 2-Methyl-4-amino-5-hydroxymethylpyrimidine diphosphate + ADP  (cytosol)
   Genes: L299_RS0128795

4. thiamine-phosphate diphosphorylase, EC 2.5.1.3
   2-Methyl-4-amino-5-hydroxymethylpyrimidine diphosphate + 4-Methyl-5-(2-phosphoethyl)-thiazole + H+ → Diphosphate + Thiamin monophosphate  (cytosol)
   Genes: L299_RS0129360

5. thiamine-phosphate kinase, EC 2.7.4.16
   ATP + Thiamin monophosphate → ADP + Thiamine diphosphate  (cytosol)
   Genes: L299_RS0107550

6. 4-amino-2-methyl-5-phosphomethylpyrimidine synthetase
   5-amino-1-(5-phospho-D-ribosyl)imidazole + H2O + NAD+ → 4-Amino-2-methyl-5-phosphomethylpyrimidine + 2 Formate + 3 H+ + NADH  (cytosol)

7. Glycine oxidase, EC 1.4.3.19
   Glycine + O2 → Hydrogen peroxide + Iminoglycine  (cytosol)
   Genes: L299_RS0129365

8. Glycine oxidase, EC 1.4.3.19, 1.4.3.3
   Glycine + H2O + O2 → glyoxylate + Hydrogen peroxide + Ammonium  (cytosol)
   Genes: L299_RS0129365

9. hydroxyethylthiazole kinase, EC 2.7.1.50
   4-Methyl-5-(2-hydroxyethyl)-thiazole + ATP → 4-Methyl-5-(2-phosphoethyl)-thiazole + ADP + H+  (cytosol)
   Genes: L299_RS0126205

10. thiazole phosphate synthesis
   ATP + L-cysteine + 1-deoxy-D-xylulose 5-phosphate + L-tyrosine → 4-Hydroxy-benzyl alcohol + 4-Methyl-5-(2-phosphoethyl)-thiazole + L-alanine + AMP + CO2 + H2O + H+ + Diphosphate  (cytosol)
   Genes: unknown gene and L299_RS0101415 and unknown gene and L299_RS0129375 and (L299_RS0116175 or L299_RS0106700 or L299_RS0130435 or L299_RS0107775) and L299_RS0129370

Subsystem: Thiamine metabolism